A KEGG organism pathway
Organism: Bison bison bison (American bison) (Eukaryotes > Animals > Mammals > Artiodactyla) (part 1 of 3)
Derived from the reference map by orthology, which does not show that the pathway is active here.

Reaction sequence 1:
1) Glycine <=> 5-Aminolevulinate. Succinyl-CoA + Glycine <=> 5-Aminolevulinate + CoA + CO2 (R00830, EC 2.3.1.37). Catalysed by 5-aminolevulinate synthase: ALAS1 (104997146).
2) 5-Aminolevulinate <=> Porphobilinogen. 2 5-Aminolevulinate <=> Porphobilinogen + 2 H2O (R00036, EC 4.2.1.24). Catalysed by porphobilinogen synthase: ALAD (104985147).
3) Porphobilinogen <=> Hydroxymethylbilane. 4 Porphobilinogen + H2O <=> Hydroxymethylbilane + 4 Ammonia (R00084, EC 2.5.1.61). Catalysed by hydroxymethylbilane synthase: HMBS (104981385).
4) Hydroxymethylbilane <=> Uroporphyrinogen III. Hydroxymethylbilane <=> Uroporphyrinogen III + H2O (R03165, EC 4.2.1.75). Catalysed by uroporphyrinogen-III synthase: UROS (105002521).
5) Uroporphyrinogen III <=> Coproporphyrinogen III. Uroporphyrinogen III <=> Coproporphyrinogen III + 4 CO2 (R03197, EC 4.1.1.37). Catalysed by uroporphyrinogen decarboxylase: UROD (104994314).
6) Coproporphyrinogen III <=> Protoporphyrinogen IX. Coproporphyrinogen III + Oxygen <=> Protoporphyrinogen IX + 2 CO2 + 2 H2O (R03220, EC 1.3.3.3). Catalysed by coproporphyrinogen III oxidase: CPOX (104990042).
7) Protoporphyrinogen IX <=> Protoporphyrin. Protoporphyrinogen IX + 3 Oxygen <=> Protoporphyrin + 3 Hydrogen peroxide (R03222, EC 1.3.3.4). Catalysed by protoporphyrinogen/coproporphyrinogen III oxidase: PPOX (104984065).
8) Protoporphyrin <=> Heme. Protoporphyrin + Fe2+ <=> Heme + 2 H+ (R00310, EC 4.98.1.1). Catalysed by protoporphyrin/coproporphyrin ferrochelatase: FECH (104999251).

Reaction sequence 2:
1) Acetyl-CoA <=> Acetoacetyl-CoA. 2 Acetyl-CoA <=> CoA + Acetoacetyl-CoA (R00238, EC 2.3.1.16, 2.3.1.9). Catalysed by acetyl-CoA C-acetyltransferase: ACAT2 (104989285), ACAT1 (105005009); acetyl-CoA acyltransferase 2: ACAA2 (104995804); acetyl-CoA acyltransferase: HADHB (104989052); acetyl-CoA acyltransferase 1: ACAA1 (104985369).
2) Acetoacetyl-CoA + Acetyl-CoA <=> (S)-3-Hydroxy-3-methylglutaryl-CoA. (S)-3-Hydroxy-3-methylglutaryl-CoA + CoA <=> Acetyl-CoA + H2O + Acetoacetyl-CoA (R01978, EC 2.3.3.10). Catalysed by hydroxymethylglutaryl-CoA synthase: HMGCS1 (104983353), HMGCS2 (104993824).
3) (S)-3-Hydroxy-3-methylglutaryl-CoA <=> (R)-Mevalonate. (R)-Mevalonate + CoA + 2 NADP+ <=> (S)-3-Hydroxy-3-methylglutaryl-CoA + 2 NADPH + 2 H+ (R02082, EC 1.1.1.34). Catalysed by hydroxymethylglutaryl-CoA reductase (NADPH): HMGCR (104994134).
4) (R)-Mevalonate <=> (R)-5-Phosphomevalonate. ATP + (R)-Mevalonate <=> ADP + (R)-5-Phosphomevalonate (R02245, EC 2.7.1.36). Catalysed by mevalonate kinase: MVK (104980075).
5) (R)-5-Phosphomevalonate <=> (R)-5-Diphosphomevalonate. ATP + (R)-5-Phosphomevalonate <=> ADP + (R)-5-Diphosphomevalonate (R03245, EC 2.7.4.2). Catalysed by phosphomevalonate kinase: PMVK (104987427).
6) (R)-5-Diphosphomevalonate <=> Isopentenyl diphosphate. ATP + (R)-5-Diphosphomevalonate <=> ADP + Orthophosphate + Isopentenyl diphosphate + CO2 (R01121, EC 4.1.1.33). Catalysed by diphosphomevalonate decarboxylase: MVD (104991473).
7) Isopentenyl diphosphate <=> Dimethylallyl diphosphate (R01123, EC 5.3.3.2). Catalysed by isopentenyl-diphosphate Delta-isomerase: IDI1 (104986163).

Reaction sequence 3:
1) Dimethylallyl diphosphate + Isopentenyl diphosphate <=> Geranyl diphosphate. Dimethylallyl diphosphate + Isopentenyl diphosphate <=> Diphosphate + Geranyl diphosphate (R01658, EC 2.5.1.1). Catalysed by farnesyl diphosphate synthase: FDPS (104987399); geranylgeranyl diphosphate synthase, type III: GGPS1 (105003118).
2) Geranyl diphosphate + Isopentenyl diphosphate <=> trans,trans-Farnesyl diphosphate. Geranyl diphosphate + Isopentenyl diphosphate <=> Diphosphate + trans,trans-Farnesyl diphosphate (R02003, EC 2.5.1.10). Catalysed by farnesyl diphosphate synthase: FDPS; geranylgeranyl diphosphate synthase, type III: GGPS1.
3) trans,trans-Farnesyl diphosphate + Isopentenyl diphosphate <=> Geranylgeranyl diphosphate. trans,trans-Farnesyl diphosphate + Isopentenyl diphosphate <=> Diphosphate + Geranylgeranyl diphosphate (R02061, EC 2.5.1.29). Catalysed by geranylgeranyl diphosphate synthase, type III: GGPS1.

Reaction sequence 4 (genes listed for only part of it):
1) trans,trans-Farnesyl diphosphate <=> Presqualene diphosphate. 2 trans,trans-Farnesyl diphosphate <=> Diphosphate + Presqualene diphosphate (R00702, EC 2.5.1.21). Catalysed by farnesyl-diphosphate farnesyltransferase: FDFT1 (104988813).
2) Presqualene diphosphate <=> Squalene. Presqualene diphosphate + NADPH + H+ <=> Diphosphate + Squalene + NADP+ (R02872, EC 2.5.1.21). Catalysed by farnesyl-diphosphate farnesyltransferase: FDFT1.
3) Squalene <=> (S)-2,3-Epoxysqualene. Squalene + Oxygen + [Reduced NADPH---hemoprotein reductase] <=> (S)-2,3-Epoxysqualene + [Oxidized NADPH---hemoprotein reductase] + H2O (R02874, EC 1.14.14.17). Catalysed by squalene monooxygenase: SQLE (104987823).
4) (S)-2,3-Epoxysqualene <=> Lanosterol (R03199, EC 5.4.99.7). Catalysed by lanosterol synthase: LSS (104984908).
5) Lanosterol <=> 4,4-Dimethyl-5alpha-cholesta-8,14,24-trien-3beta-ol. Lanosterol + 3 [Reduced NADPH---hemoprotein reductase] + 3 Oxygen <=> 4,4-Dimethyl-5alpha-cholesta-8,14,24-trien-3beta-ol + Formate + 3 [Oxidized NADPH---hemoprotein reductase] + 4 H2O (R05640, EC 1.14.14.154). Catalysed by sterol 14alpha-demethylase: 104988467.
6) 4,4-Dimethyl-5alpha-cholesta-8,14,24-trien-3beta-ol <=> 14-Demethyllanosterol. 14-Demethyllanosterol + NADP+ <=> 4,4-Dimethyl-5alpha-cholesta-8,14,24-trien-3beta-ol + NADPH + H+ (R05639, EC 1.3.1.70). Catalysed by Delta14-sterol reductase: TM7SF2 (104987215); Delta14-sterol reductase (lamin-B receptor): LBR (104997884).
7) 14-Demethyllanosterol <=> 4alpha-Methylzymosterol-4-carboxylate. 14-Demethyllanosterol + 6 Ferrocytochrome b5 + 3 Oxygen + 6 H+ <=> 4alpha-Methylzymosterol-4-carboxylate + 6 Ferricytochrome b5 + 4 H2O (R07509, EC 1.14.18.9). Catalysed by methylsterol monooxygenase: MSMO1 (104987636).
8) 4alpha-Methylzymosterol-4-carboxylate <=> 3-Keto-4-methylzymosterol. Reaction R07494. No gene is listed for this step.
9) 3-Keto-4-methylzymosterol <=> 4alpha-Methylzymosterol. 3-Keto-4-methylzymosterol + NADPH + H+ <=> 4alpha-Methylzymosterol + NADP+ (R07495, EC 1.1.1.270). Catalysed by 17beta-estradiol 17-dehydrogenase / 3beta-hydroxysteroid 3-dehydrogenase: HSD17B7 (104999168).
10) 4alpha-Methylzymosterol <=> 4alpha-Carboxy-5alpha-cholesta-8,24-dien-3beta-ol. 4alpha-Methylzymosterol + 6 Ferrocytochrome b5 + 3 Oxygen + 6 H+ <=> 4alpha-Carboxy-5alpha-cholesta-8,24-dien-3beta-ol + 6 Ferricytochrome b5 + 4 H2O (R12403, EC 1.14.18.9). Catalysed by methylsterol monooxygenase: MSMO1.
11) 4alpha-Carboxy-5alpha-cholesta-8,24-dien-3beta-ol <=> Zymosterone. Reaction R12404. No gene is listed for this step.
12) Zymosterone <=> Zymosterol. Zymosterone + NADPH + H+ <=> Zymosterol + NADP+ (R12405, EC 1.1.1.270). Catalysed by 17beta-estradiol 17-dehydrogenase / 3beta-hydroxysteroid 3-dehydrogenase: HSD17B7.
13) Zymosterol <=> Fecosterol. Reaction R04427. No gene is listed for this step.
14) Fecosterol => Episterol. Reaction R07497. No gene is listed for this step.
15) Episterol <=> 5-Dehydroepisterol. Episterol + 2 Ferrocytochrome b5 + Oxygen + 2 H+ <=> 5-Dehydroepisterol + 2 Ferricytochrome b5 + 2 H2O (R07491, EC 1.14.19.20). Catalysed by Delta7-sterol 5-desaturase: SC5D (104981410).
16) 5-Dehydroepisterol <=> Ergosta-5,7,22,24(28)-tetraen-3beta-ol. Reaction R07506. No gene is listed for this step.
17) Ergosta-5,7,22,24(28)-tetraen-3beta-ol <=> Ergosterol. Reaction R05641. No gene is listed for this step.
18) Ergosterol => Vitamin D2. Ergosterol + hn <=> Vitamin D2 (R03677). Non-enzymatic.

Reaction sequence 5 (genes listed for only part of it):
1) D-Ribulose 1,5-bisphosphate <=> 2-Phosphoglycolate + 3-Phospho-D-glycerate. Reaction R03140. No gene is listed for this step.
2) 2-Phosphoglycolate <=> Glycolate. Reaction R01334. No gene is listed for this step.
3) Glycolate + Oxygen <=> Glyoxylate + Hydrogen peroxide (R00475, EC 1.1.3.15). Catalysed by (S)-2-hydroxy-acid oxidase: HAO1 (104986046), HAO2 (104993820).
4) Hydrogen peroxide <=> Oxygen. 2 Hydrogen peroxide <=> Oxygen + 2 H2O (R00009, EC 1.11.1.6). Catalysed by catalase: CAT (104982462).
5) From the product of step 3: Glyoxylate + L-Glutamate <=> 2-Oxoglutarate + Glycine. Glycine + 2-Oxoglutarate <=> Glyoxylate + L-Glutamate (R00372, EC 2.6.1.44). Catalysed by alanine-glyoxylate transaminase / (R)-3-amino-2-methylpropionate-pyruvate transaminase: AGXT2 (104998563).
* Alternative to step 5: Glyoxylate => Glycine. L-Alanine + Glyoxylate <=> Pyruvate + Glycine (R00369, EC 2.6.1.44). Catalysed by alanine-glyoxylate transaminase / (R)-3-amino-2-methylpropionate-pyruvate transaminase: AGXT2.
6) Glycine <=> L-Serine. 5,10-Methylenetetrahydrofolate + Glycine + H2O <=> Tetrahydrofolate + L-Serine (R00945, EC 2.1.2.1). Catalysed by glycine hydroxymethyltransferase: SHMT2 (104988114), SHMT1 (104990670).
7) L-Serine + Glyoxylate <=> Hydroxypyruvate + Glycine. Reaction R00588. No gene is listed for this step.
8) Hydroxypyruvate <=> D-Glycerate. D-Glycerate + NAD+ <=> Hydroxypyruvate + NADH + H+ (R01388, EC 1.1.1.81). Catalysed by glyoxylate/hydroxypyruvate reductase: GRHPR (104993717). Alternatively: D-Glycerate + NADP+ <=> Hydroxypyruvate + NADPH + H+ (R01392, EC 1.1.1.79, 1.1.1.81). Catalysed by glyoxylate/hydroxypyruvate reductase: GRHPR.
9) D-Glycerate <=> 3-Phospho-D-glycerate. Reaction R01514. No gene is listed for this step.
10) From the product of step 7: Glycine <=> Ammonia. Glycine + Tetrahydrofolate + NAD+ <=> 5,10-Methylenetetrahydrofolate + Ammonia + CO2 + NADH + H+ (R01221, EC 1.4.1.27). Catalysed by glycine cleavage system P protein (glycine dehydrogenase): GLDC (105000914); dihydrolipoyl dehydrogenase: DLD (104989711); glycine cleavage system T protein (aminomethyltransferase): AMT (104997207); glycine cleavage system H protein: 104988157, 104997822.

Reaction sequence 6 (genes listed for only part of it):
1) Acetyl-CoA + Oxaloacetate <=> Citrate. Citrate + CoA <=> Acetyl-CoA + H2O + Oxaloacetate (R00351, EC 2.3.3.1). Catalysed by citrate synthase: CS (104988078).
2) Citrate <=> cis-Aconitate. Citrate <=> cis-Aconitate + H2O (R01325, EC 4.2.1.3). Catalysed by aconitate hydratase: ACO2 (104981088), ACO1 (104988321).
3) cis-Aconitate <=> Isocitrate. Isocitrate <=> cis-Aconitate + H2O (R01900, EC 4.2.1.3). Catalysed by aconitate hydratase: ACO2, ACO1.
4) Isocitrate <=> Glyoxylate. Reaction R00479. No gene is listed for this step.
5) Acetyl-CoA + Glyoxylate => (S)-Malate. Reaction R00472 or R00473 then R10612. No gene is listed for this step.
6) (S)-Malate <=> Oxaloacetate. (S)-Malate + NAD+ <=> Oxaloacetate + NADH + H+ (R00342, EC 1.1.1.37). Catalysed by malate dehydrogenase: MDH1 (105005335); malate dehydrogenase: MDH2 (104998921).

Reaction sequence 7 (genes listed for only part of it):
1) Ammonia <=> L-Glutamine. ATP + L-Glutamate + Ammonia <=> ADP + Orthophosphate + L-Glutamine (R00253, EC 6.3.1.2). Catalysed by glutamine synthetase: GLUL (104998093).
2) L-Glutamine <=> Carbamoyl phosphate. 2 ATP + L-Glutamine + HCO3- + H2O <=> 2 ADP + Orthophosphate + L-Glutamate + Carbamoyl phosphate (R00575, EC 6.3.5.5). Catalysed by carbamoyl-phosphate synthase / aspartate carbamoyltransferase / dihydroorotase: CAD (104989128).
3) Carbamoyl phosphate <=> L-Citrulline. Reaction R01398. No gene is listed for this step.
4) L-Citrulline <=> N-(L-Arginino)succinate. ATP + L-Citrulline + L-Aspartate <=> AMP + Diphosphate + N-(L-Arginino)succinate (R01954, EC 6.3.4.5). Catalysed by argininosuccinate synthase: ASS1 (105000790).
5) N-(L-Arginino)succinate <=> L-Arginine. N-(L-Arginino)succinate <=> Fumarate + L-Arginine (R01086, EC 4.3.2.1). Catalysed by argininosuccinate lyase: ASL (104986780).
6) L-Arginine <=> CO2 + Ammonia. Reaction R13308. No gene is listed for this step.

Further reactions:
* Obtusifoliol <=> 4alpha-Methyl-5alpha-ergosta-8,14,24(28)-trien-3beta-ol. Obtusifoliol + 3 [Reduced NADPH---hemoprotein reductase] + 3 Oxygen <=> 4alpha-Methyl-5alpha-ergosta-8,14,24(28)-trien-3beta-ol + Formate + 3 [Oxidized NADPH---hemoprotein reductase] + 4 H2O (R05731, EC 1.14.14.154). Catalysed by sterol 14alpha-demethylase: 104988467.
* 4alpha-Methyl-5alpha-ergosta-8,14,24(28)-trien-3beta-ol <=> 4alpha-Methylfecosterol. 4alpha-Methyl-5alpha-ergosta-8,14,24(28)-trien-3beta-ol + NADPH + H+ <=> 4alpha-Methylfecosterol + NADP+ (R07483, EC 1.3.1.70). Catalysed by Delta14-sterol reductase: TM7SF2.
* 4alpha-Methylfecosterol <=> 24-Methylenelophenol (R07484, EC 5.3.3.5). Catalysed by cholestenol Delta-isomerase: EBP (104988373).
* Delta7-Avenasterol <=> 5-Dehydroavenasterol. Delta7-Avenasterol + 2 Ferrocytochrome b5 + Oxygen + 2 H+ <=> 5-Dehydroavenasterol + 2 Ferricytochrome b5 + 2 H2O (R07486, EC 1.14.19.20). Catalysed by Delta7-sterol 5-desaturase: SC5D.
* 5-Dehydroavenasterol <=> Isofucosterol (R07487, EC 1.3.1.21). Catalysed by 7-dehydrocholesterol reductase: DHCR7 (104986925).
* Isofucosterol <=> beta-Sitosterol. Isofucosterol + NADPH + H+ <=> beta-Sitosterol + NADP+ (R07488, EC 1.3.1.-). Catalysed by Delta24-sterol reductase: DHCR24 (104993741).
* 5-Dehydroepisterol <=> 24-Methylenecholesterol (R07492, EC 1.3.1.21). Catalysed by 7-dehydrocholesterol reductase: DHCR7.
* 24-Methylenecholesterol <=> Campesterol. 24-Methylenecholesterol + NADPH + H+ <=> Campesterol + NADP+ (R07493, EC 1.3.1.-). Catalysed by Delta24-sterol reductase: DHCR24.
* OPC8-CoA <=> trans-2-Enoyl-OPC8-CoA. OPC8-CoA + FAD <=> trans-2-Enoyl-OPC8-CoA + FADH2 (R07888, EC 1.3.3.6). Catalysed by acyl-CoA oxidase: ACOX3 (104985230), ACOX1 (105000361).
* 3-Oxo-OPC8-CoA <=> OPC6-CoA. OPC6-CoA + Acetyl-CoA <=> CoA + 3-Oxo-OPC8-CoA (R07891, EC 2.3.1.16). Catalysed by acetyl-CoA acyltransferase 1: ACAA1.
* OPC6-CoA <=> trans-2-Enoyl-OPC6-CoA. OPC6-CoA + FAD <=> trans-2-Enoyl-OPC6-CoA + FADH2 (R07892, EC 1.3.3.6). Catalysed by acyl-CoA oxidase: ACOX3, ACOX1.
* 3-Oxo-OPC6-CoA <=> OPC4-CoA. OPC4-CoA + Acetyl-CoA <=> CoA + 3-Oxo-OPC6-CoA (R07895, EC 2.3.1.16). Catalysed by acetyl-CoA acyltransferase 1: ACAA1.
* OPC4-CoA <=> trans-2-Enoyl-OPC4-CoA. OPC4-CoA + FAD <=> trans-2-Enoyl-OPC4-CoA + FADH2 (R07896, EC 1.3.3.6). Catalysed by acyl-CoA oxidase: ACOX3, ACOX1.
* 3-Oxo-OPC4-CoA <=> (+)-7-Isojasmonic acid CoA. (+)-7-Isojasmonic acid CoA + Acetyl-CoA <=> CoA + 3-Oxo-OPC4-CoA (R07899, EC 2.3.1.16). Catalysed by acetyl-CoA acyltransferase 1: ACAA1.
* 3-Methyl-2-oxobutanoic acid <=> L-Valine. L-Valine + 2-Oxoglutarate <=> 3-Methyl-2-oxobutanoic acid + L-Glutamate (R01214, EC 2.6.1.42). Catalysed by branched-chain amino acid aminotransferase: BCAT2 (104995625), 104997624, BCAT1 (105000221).
* (S)-3-Methyl-2-oxopentanoic acid <=> L-Isoleucine. L-Isoleucine + 2-Oxoglutarate <=> (S)-3-Methyl-2-oxopentanoic acid + L-Glutamate (R02199, EC 2.6.1.42). Catalysed by branched-chain amino acid aminotransferase: BCAT2, 104997624, BCAT1.
* L-Glutamate <=> L-Glutamyl-tRNA(Glu). tRNA(Glu) + L-Glutamate + ATP <=> L-Glutamyl-tRNA(Glu) + Diphosphate + AMP (R05578, EC 6.1.1.17). Catalysed by glutamyl-tRNA synthetase: EARS2 (104986579); bifunctional glutamyl/prolyl-tRNA synthetase: EPRS1 (104998199).
* Riboflavin <=> FMN. ATP + Riboflavin <=> ADP + FMN (R00549, EC 2.7.1.26). Catalysed by riboflavin kinase: RFK (104992158).
* FMN <=> FAD. ATP + FMN <=> Diphosphate + FAD (R00161, EC 2.7.7.2). Catalysed by FAD synthetase: FLAD1 (104987420).
* 4-Hydroxybenzoate + all-trans-Polyprenyl diphosphate <=> 4-Hydroxy-3-polyprenylbenzoate. all-trans-Polyprenyl diphosphate + 4-Hydroxybenzoate <=> 4-Hydroxy-3-polyprenylbenzoate + Diphosphate (R05000, EC 2.5.1.39). Catalysed by 4-hydroxybenzoate polyprenyltransferase: COQ2 (104992929).
* 2-Methoxy-6-all-trans-polyprenyl-1,4-benzoquinol <=> 5-Methoxy-2-methyl-3-(all-trans-polyprenyl)benzene-1,4-diol. S-Adenosyl-L-methionine + 2-Methoxy-6-all-trans-polyprenyl-1,4-benzoquinol <=> S-Adenosyl-L-homocysteine + 5-Methoxy-2-methyl-3-(all-trans-polyprenyl)benzene-1,4-diol (R09737, EC 2.1.1.201). Catalysed by 2-methoxy-6-polyprenyl-1,4-benzoquinol methylase: COQ5 (104980058).
* 5-Methoxy-2-methyl-3-(all-trans-polyprenyl)benzene-1,4-diol <=> 3-Demethylubiquinol. 5-Methoxy-2-methyl-3-(all-trans-polyprenyl)benzene-1,4-diol + Reduced acceptor + Oxygen <=> 3-Demethylubiquinol + Acceptor + H2O (R12067, EC 1.14.99.60). Catalysed by 3-demethoxyubiquinol 3-hydroxylase: COQ7 (104986522).
* D-Fructose 6-phosphate <=> D-Mannose 6-phosphate. D-Mannose 6-phosphate <=> D-Fructose 6-phosphate (R00772, EC 5.3.1.8). Catalysed by mannose-6-phosphate isomerase: MPI (104990983).
* D-Mannose 6-phosphate <=> D-Mannose 1-phosphate (R01818, EC 5.4.2.8). Catalysed by phosphomannomutase: PMM1 (104981076), PMM2 (104988949), 104998161.
* D-Mannose 1-phosphate <=> GDP-mannose. GTP + D-Mannose 1-phosphate <=> Diphosphate + GDP-mannose (R00885, EC 2.7.7.13). Catalysed by mannose-1-phosphate guanylyltransferase: GMPPB (104997201), GMPPA (105003800).
* L-Galactose <=> L-Galactono-1,4-lactone. L-Galactose + NAD+ <=> L-Galactono-1,4-lactone + NADH + H+ (R07675, EC 1.1.1.122). Catalysed by D-threo-aldose 1-dehydrogenase: HSD17B14 (104995623).
* L-Methionine <=> S-Adenosyl-L-methionine. Orthophosphate + Diphosphate + S-Adenosyl-L-methionine <=> ATP + L-Methionine + H2O (R00177, EC 2.5.1.6). Catalysed by S-adenosylmethionine synthetase: MAT1A (104984444), MAT2A (105004597), MAT2B (105005373).
* L-Tryptophan <=> Tryptamine. L-Tryptophan <=> Tryptamine + CO2 (R00685, EC 4.1.1.105, 4.1.1.28). Catalysed by aromatic-L-amino-acid/L-tryptophan decarboxylase: DDC (104981803).
* Amylose <=> Starch (R02110, EC 2.4.1.18). Catalysed by 1,4-alpha-glucan branching enzyme: GBE1 (104991747).
* L-Aspartate <=> beta-Alanine. L-Aspartate <=> beta-Alanine + CO2 (R00489, EC 4.1.1.11, 4.1.1.15). Catalysed by glutamate decarboxylase: GAD1 (104991366), 104999281, GAD2 (105003017); sulfinoalanine decarboxylase / aspartate 1-decarboxylase: GADL1 (104985405), CSAD (105001570).
* dTDP-glucose <=> dTDP-4-oxo-6-deoxy-D-glucose. dTDP-glucose <=> dTDP-4-oxo-6-deoxy-D-glucose + H2O (R06513, EC 4.2.1.46). Catalysed by dTDP-glucose 4,6-dehydratase: TGDS (104992860).
* Phenylpyruvate <=> L-Phenylalanine. L-Phenylalanine + 2-Oxoglutarate <=> Phenylpyruvate + L-Glutamate (R00694, EC 2.6.1.1, 2.6.1.5). Catalysed by tyrosine aminotransferase: TAT (104996626); aspartate aminotransferase, cytoplasmic: GOT1L1 (104987729), GOT1 (105002731); aspartate aminotransferase, mitochondrial: GOT2 (105004276).
* 24-Methylenecholesterol <=> 24-epi-Campesterol. 24-Methylenecholesterol + NADPH + H+ <=> 24-epi-Campesterol + NADP+ (R11096, EC 1.3.1.-). Catalysed by Delta24-sterol reductase: DHCR24.
* trans,trans-Farnesyl diphosphate <=> ditrans,polycis-Polyprenyl diphosphate. trans,trans-Farnesyl diphosphate + n Isopentenyl diphosphate <=> ditrans,polycis-Polyprenyl diphosphate + n Diphosphate (R05556, EC 2.5.1.87). Catalysed by ditrans,polycis-polyprenyl diphosphate synthase: DHDDS (104981153); dehydrodolichyl diphosphate syntase complex subunit NUS1: NUS1 (105004367).
* trans,trans-Farnesyl diphosphate <=> all-trans-Decaprenyl diphosphate. trans,trans-Farnesyl diphosphate + 7 Isopentenyl diphosphate <=> all-trans-Decaprenyl diphosphate + 7 Diphosphate (R09249, EC 2.5.1.91). Catalysed by decaprenyl-diphosphate synthase subunit 1: PDSS1 (105002974); decaprenyl-diphosphate synthase subunit 2: PDSS2 (105000678).
* trans,trans-Farnesyl diphosphate <=> S-Farnesyl protein. trans,trans-Farnesyl diphosphate + Protein-cysteine <=> S-Farnesyl protein + Diphosphate (R09844, EC 2.5.1.58). Catalysed by protein farnesyltransferase subunit beta: 104993472; protein farnesyltransferase/geranylgeranyltransferase type-1 subunit alpha: FNTA (104993233).
* S-Farnesyl protein <=> Protein C-terminal S-farnesyl-L-cysteine. S-Farnesyl protein + H2O <=> Protein C-terminal S-farnesyl-L-cysteine + Peptide (R09845, EC 3.4.24.84). Catalysed by STE24 endopeptidase: ZMPSTE24 (105004920); intramembrane prenyl-peptidase: RCE1 (104986980).
* Protein C-terminal S-farnesyl-L-cysteine <=> Protein C-terminal S-farnesyl-L-cysteine methyl ester. S-Adenosyl-L-methionine + Protein C-terminal S-farnesyl-L-cysteine <=> S-Adenosyl-L-homocysteine + Protein C-terminal S-farnesyl-L-cysteine methyl ester (R04496, EC 2.1.1.100). Catalysed by protein-S-isoprenylcysteine O-methyltransferase: ICMT (104996070).
* Farnesylcysteine <=> 2-trans,6-trans-Farnesal. Farnesylcysteine + Oxygen + H2O <=> 2-trans,6-trans-Farnesal + L-Cysteine + Hydrogen peroxide (R09562, EC 1.8.3.5, 1.8.3.6). Catalysed by prenylcysteine oxidase / farnesylcysteine lyase: PCYOX1 (104992418), 104997563.
* Lanosterol <=> 4,4-Dimethyl-5alpha-cholesta-8,14,24-trien-3beta-ol. Lanosterol + 6 Reduced ferredoxin + 6 H+ + 3 Oxygen <=> 4,4-Dimethyl-5alpha-cholesta-8,14,24-trien-3beta-ol + Formate + 6 Oxidized ferredoxin + 4 H2O (R12323, EC 1.14.15.36). Catalysed by sterol 14alpha-demethylase: 104988467.
* Zymosterol <=> 5alpha-Cholest-8-en-3beta-ol. Zymosterol + NADPH + H+ <=> 5alpha-Cholest-8-en-3beta-ol + NADP+ (R07498, EC 1.3.1.72). Catalysed by Delta24-sterol reductase: DHCR24.
* Acyl-carrier protein + Malonyl-CoA <=> Malonyl-[acyl-carrier protein]. Malonyl-CoA + Acyl-carrier protein <=> CoA + Malonyl-[acyl-carrier protein] (R01626, EC 2.3.1.39). Catalysed by [acyl-carrier-protein] S-malonyltransferase: MCAT (104991272).
* Acetyl-CoA + Oxaloacetate <=> Citrate. ATP + Citrate + CoA <=> ADP + Orthophosphate + Acetyl-CoA + Oxaloacetate (R00352, EC 2.3.3.8). Catalysed by ATP citrate (pro-S)-lyase: ACLY (104990452).
* Acetyl-CoA <=> Malonyl-CoA. ATP + Acetyl-CoA + HCO3- <=> ADP + Orthophosphate + Malonyl-CoA (R00742, EC 6.4.1.2). Catalysed by acetyl-CoA carboxylase / biotin carboxylase 2: ACACB (104980082); acetyl-CoA carboxylase / biotin carboxylase 1: ACACA (105004048).
* Acetaldehyde <=> Acetate. Acetaldehyde + NAD+ + H2O <=> Acetate + NADH + H+ (R00710, EC 1.2.1.3). Catalysed by aldehyde dehydrogenase (NAD+): ALDH2 (104980043), ALDH3A2 (104990677), ALDH1B1 (104993705); aldehyde dehydrogenase family 9 member A1: ALDH9A1 (104997306); aldehyde dehydrogenase family 7 member A1: ALDH7A1 (104993181).
* Acetate <=> Acetyl-CoA. ATP + Acetate + CoA <=> AMP + Diphosphate + Acetyl-CoA (R00235, EC 6.2.1.1). Catalysed by acetyl-CoA synthetase: ACSS1 (104986151), ACSS2 (104999336).
* Propanoyl-CoA + Acetyl-CoA <=> 2-Methylacetoacetyl-CoA. Propanoyl-CoA + Acetyl-CoA <=> CoA + 2-Methylacetoacetyl-CoA (R00927, EC 2.3.1.16). Catalysed by acetyl-CoA acyltransferase 2: ACAA2; acetyl-CoA acyltransferase: HADHB; acetyl-CoA acyltransferase 1: ACAA1.
* cis-beta-D-Glucosyl-2-hydroxycinnamate <=> cis-2-Hydroxycinnamate. cis-beta-D-Glucosyl-2-hydroxycinnamate + H2O <=> cis-2-Hydroxycinnamate + D-Glucose (R04998, EC 3.2.1.21). Catalysed by beta-glucosidase: 104988554.
* Acetaldehyde <=> Acetate. Acetaldehyde + NADP+ + H2O <=> Acetate + NADPH + H+ (R00711, EC 1.2.1.5). Catalysed by aldehyde dehydrogenase (NAD(P)+): ALDH3B1 (104986949), ALDH3B2 (104986951), ALDH3A1 (104990865).
* Very-long-chain acyl-CoA + Malonyl-CoA <=> Very-long-chain 3-oxoacyl-CoA. Very-long-chain acyl-CoA + Malonyl-CoA <=> Very-long-chain 3-oxoacyl-CoA + CO2 + CoA (R10825, EC 2.3.1.199). Catalysed by elongation of very long chain fatty acids protein 6: ELOVL6 (105002072); elongation of very long chain fatty acids protein 2: ELOVL2 (104985620); elongation of very long chain fatty acids protein 5: ELOVL5 (104992399); elongation of very long chain fatty acids protein 1: ELOVL1 (105004860); elongation of very long chain fatty acids protein 3: ELOVL3 (105002680); elongation of very long chain fatty acids protein 4: 104992340, ELOVL4 (104999704); elongation of very long chain fatty acids protein 7: ELOVL7 (104998360).
* Malonyl-CoA <=> Dodecanoyl-[acyl-carrier protein]. Malonyl-CoA + Acetyl-CoA <=> Dodecanoyl-[acyl-carrier protein] (R11671). Catalysed by [acyl-carrier-protein] S-malonyltransferase: MCAT.
* 4-Hydroxybenzoate + all-trans-Nonaprenyl diphosphate <=> 3-Nonaprenyl-4-hydroxybenzoate. all-trans-Nonaprenyl diphosphate + 4-Hydroxybenzoate <=> Diphosphate + 3-Nonaprenyl-4-hydroxybenzoate (R07273, EC 2.5.1.39). Catalysed by 4-hydroxybenzoate polyprenyltransferase: COQ2.
* (9Z,12Z,15Z)-Octadecatrienoic acid <=> Stearidonic acid. (9Z,12Z,15Z)-Octadecatrienoic acid + Reduced acceptor + Oxygen <=> Stearidonic acid + Acceptor + 2 H2O (R07861, EC 1.14.19.-). Catalysed by acyl-CoA 6-desaturase (Delta-6 desaturase): FADS2 (104998707).
* L-Aspartate <=> Oxaloacetate. L-Aspartate + 2-Oxoglutarate <=> Oxaloacetate + L-Glutamate (R00355, EC 2.6.1.1). Catalysed by aspartate aminotransferase, cytoplasmic: GOT1L1, GOT1; aspartate aminotransferase, mitochondrial: GOT2.
* Pyruvate <=> Phosphoenolpyruvate. ATP + Pyruvate <=> ADP + Phosphoenolpyruvate (R00200, EC 2.7.1.40). Catalysed by pyruvate kinase: PKM (104982069); pyruvate kinase isozymes R/L: PKLR (104987400).

This pathway is Biosynthesis of secondary metabolites - Bison bison bison (American bison).
KEGG pathway bbis01110
Class: Pathway map
